acIB2_SEED_model (celawson87/reverseEcology): Carotenoid biosynthesis
Organism: an organism or community that the file does not name
3 reactions and 2 genes.
The model file names no subsystems; reactions are grouped by the subsystem or pathway that their identifiers have in BiGG, VMH, KEGG or MetaCyc, so a group may be only a fragment of its pathway.

1. Geranylgeranyl-diphosphate:geranylgeranyl-diphosphate, EC 2.5.1.32
   2 Geranylgeranyl diphosphate -> PPi + Prephytoene diphosphate  (cytosol_0)
   Genes: acIB2-FNE-F8_CDS_2180 or acIB2-FNE-F8_CDS_3172

2. prephytoene diphosphate:geranylgeranyl-diphosphate, EC 2.5.1.32
   Prephytoene diphosphate -> Phytoene + PPi  (cytosol_0)
   Genes: acIB2-FNE-F8_CDS_2180 or acIB2-FNE-F8_CDS_3172

3. prephytoene diphosphate:geranylgeranyl-diphosphate, EC 2.5.1.32
   Prephytoene diphosphate -> 15-cis-Phytoene + PPi  (cytosol_0)
   Genes: acIB2-FNE-F8_CDS_2180 or acIB2-FNE-F8_CDS_3172

Genes: acIB2-FNE-F8_CDS_2180, acIB2-FNE-F8_CDS_3172